# Bacterial secretion system - Yersinia enterocolitica WA
KEGG pathway yew03070
Organism: Yersinia enterocolitica WA (Prokaryotes > Bacteria > Enterobacteria > Yersinia)
The steps and any description are KEGG's general ones. This genome's genes are matched to them by orthology.
Class: Environmental Information Processing > Membrane transport

Genes:
  tolC (CH47_4134): outer membrane protein tolC [K12340]
  CH47_89: outer membrane efflux family protein [K12340]
  eprI (CH47_4270): type III secretion apparatus needle protein [K03221]
  CH47_4199: type III secretion YscO family protein [K04056]
  CH47_4198: type III secretion system needle length determinant [K04057]
  CH47_4204: type III secretion protein, YscX family [K04059]
  CH47_4188: type III secretion outer membrane pore, YscC/HrcC family [K03219]
  CH47_4201: type III secretion regulator YopN/LcrE/InvE/MxiC [K04058]
  CH47_4266: type III secretion apparatus lipoprotein, YscJ/HrcJ family [K03222]
  epaP (CH47_4196): type III secretion apparatus protein, YscR/HrcR family [K03226]
  CH47_4195: type III secretion, HrpO family protein [K03227]
  epaR (CH47_4194): type III secretion apparatus protein SpaR/YscT/HrcT [K03228]
  yscU (CH47_4193): yscU [K03229]
  CH47_4206: type III secretion, HrcV family protein [K03230]
  invA (CH47_69): invasion protein invA [K03230]
  CH47_4200: type III secretion apparatus H+-transporting two-sector ATPase [K03224; EC 7.4.2.8]
  epaO (CH47_4197): type III secretion apparatus protein, YscQ/HrcQ family [K03225]
  CH47_74: surface presentation of antigens family protein [K03225]
  CH47_4264: type III secretion apparatus protein, HrpE/YscL family [K03223]
  gspD (CH47_196): type II secretion system protein D [K02453]
  gspD (CH47_46): type II secretion system protein D [K02453]
  CH47_35: bacterial chaperone lipo family protein [K02465]
  CH47_195: type IV pilus biogenesis family protein [K02452]
  CH47_47: type IV pilus biogenesis family protein [K02452]
  CH47_198: type II secretion system (T2SS), F family protein [K02455]
  gspF (CH47_44): type II secretion system protein F [K02455]
  gspG (CH47_199): type II secretion system protein G [K02456]
  gspG (CH47_43): type II secretion system protein G [K02456]
  gspH (CH47_42): type II secretion system protein H [K02457]
  CH47_200: type II secretion system (T2SS), I family protein [K02458]
  gspI (CH47_41): type II secretion system protein I [K02458]
  gspJ (CH47_201): type II secretion system protein J [K02459]
  gspJ (CH47_40): type II secretion system protein J [K02459]
  CH47_202: type II secretion system (T2SS), K family protein [K02460]
  CH47_39: type II secretion system (T2SS), K family protein [K02460]
  CH47_203: type II secretion system (T2SS), L family protein [K02461]
  CH47_38: type II secretion system (T2SS), L family protein [K02461]
  CH47_37: type II secretion system (T2SS), M family protein [K02462]
  gspE (CH47_197): type II secretion system protein E [K02454; EC 7.4.2.8]
  gspE (CH47_45): type II secretion system protein E [K02454; EC 7.4.2.8]
  outO (CH47_205): type 4 prepilin-like proteins leader peptide-processing enzyme [K02464; EC 3.4.23.43, 2.1.1.-]
  outO (CH47_36): type 4 prepilin-like proteins leader peptide-processing enzyme [K02464; EC 3.4.23.43, 2.1.1.-]
  secD (CH47_2536): export membrane protein SecD [K03072]
  secF (CH47_2535): export membrane protein secF [K03074]
  secE (CH47_3197): preprotein translocase, SecE subunit [K03073]
  secG (CH47_3044): preprotein translocase, SecG subunit [K03075]
  secY (CH47_3829): preprotein translocase, SecY subunit [K03076]
  yajC (CH47_2537): preprotein translocase, YajC subunit [K03210]
  oxaA (CH47_3546): inner membrane protein oxaA [K03217]
  secA (CH47_2800): preprotein translocase, SecA subunit [K03070; EC 7.4.2.8]
  secM (CH47_2801): secretion monitor [K13301]
  ftsY (CH47_3260): signal recognition particle-docking protein FtsY [K03110]
  secB (CH47_3416): protein-export chaperone SecB [K03071]
  ffh (CH47_2643): signal recognition particle protein [K03106; EC 3.6.5.4]
  tatA (CH47_3226): twin arginine-targeting translocase, TatA/E family protein [K03116]
  tatB (CH47_3225): twin arginine-targeting protein translocase TatB [K03117]
  tatC (CH47_3224): twin arginine-targeting protein translocase TatC [K03118]
  tatA (CH47_2377): twin arginine-targeting translocase, TatA/E family protein [K03425]
  shlB (CH47_1761): hemolysin transporter protein shlB [K11017]
  CH47_1760: hypothetical protein [K11016]
  yadA (CH47_4246): adhesin yadA [K12341]
  CH47_2032: Rhs element Vgr family protein [K11904]
  hcp1 (CH47_2037): protein hcp1 [K11903]
  CH47_2036: type VI secretion lipofamily protein [K11906]
  CH47_2033: intracellular multiplication and macrophage-killing family protein [K11891]
  CH47_2034: type VI secretion system OmpA/MotB family protein [K11892]
  clpV (CH47_2044): type VI secretion ATPase, ClpV1 family [K11907]
